A KEGG organism pathway
Organism: Chlamydia psittaci CP3 (Prokaryotes > Bacteria > Chlamydiota > Chlamydia)
Projected from a reference pathway through KEGG orthologs, so not all of it need apply to this organism.

Genes
- B711_0046: hypothetical protein [K04056]
- B711_0050: bacterial type II and III secretion system family protein [K03219]
- B711_0533: type III secretion regulator YopN/LcrE/InvE/MxiC [K04058]
- B711_1067: hypothetical protein [K03222]
- B711_1071: fliP family protein [K03226]
- B711_1072: type III secretion, HrpO family protein [K03227]
- sctT (B711_1074): type III secretion inner membrane protein SctT [K03228]
- B711_0535: hypothetical protein [K03229]
- B711_0534: type III secretion, HrcV family protein [K03230]
- B711_0045: type III secretion apparatus H+-transporting two-sector ATPase [K03224; EC 7.4.2.8]
- B711_1069: hypothetical protein [K03223]
- B711_1082: bacterial type II and III secretion system family protein [K02453]
- B711_1080: bacterial type II secretion system F domain protein [K02455]
- B711_1081: type II/IV secretion system family protein [K02454; EC 7.4.2.8]
- secD (B711_0209): protein-export membrane protein SecD [K12257]
- secE (B711_0803): preprotein translocase, SecE subunit [K03073]
- secG (B711_0365): preprotein translocase, SecG subunit [K03075]
- secY (B711_0131): preprotein translocase subunit secY [K03076]
- yajC (B711_1003): preprotein translocase, YajC subunit [K03210]
- B711_0548: 60Kd inner membrane family protein [K03217]
- secA (B711_1055): preprotein translocase, SecA subunit [K03070; EC 7.4.2.8]
- ftsY (B711_0900): signal recognition particle-docking protein FtsY [K03110]
- ffh (B711_0760): signal recognition particle protein [K03106; EC 3.6.5.4]

The pathway described above: Bacterial secretion system - Chlamydia psittaci CP3
KEGG pathway cpsc03070
Class: Environmental Information Processing > Membrane transport
